Pathway: Lysine degradation - Alteromonas mediterranea DE
KEGG pathway amc00310
Organism: Alteromonas mediterranea DE (Prokaryotes > Bacteria > other Gammaproteobacteria > Alteromonas)
Derived from the reference map by orthology, which does not show that the pathway is active here.
Only part of this genome's gene assignments is listed here.
Class: Metabolism > Amino acid metabolism

Reactions:
Crotonoyl-CoA => (S)-3-Hydroxybutanoyl-CoA. (S)-3-Hydroxybutanoyl-CoA <=> Crotonoyl-CoA + H2O (R03026, EC 4.2.1.17). Catalysed by 3-hydroxyacyl-CoA dehydrogenase / enoyl-CoA hydratase / 3-hydroxybutyryl-CoA epimerase: fadJ (MADE_000001020935); 3-hydroxyacyl-CoA dehydrogenase / enoyl-CoA hydratase / 3-hydroxybutyryl-CoA epimerase / enoyl-CoA isomerase: fadB (MADE_1003310).
(S)-3-Hydroxybutanoyl-CoA <=> Acetoacetyl-CoA. (S)-3-Hydroxybutanoyl-CoA + NAD+ <=> Acetoacetyl-CoA + NADH + H+ (R01975, EC 1.1.1.35). Catalysed by 3-hydroxyacyl-CoA dehydrogenase / enoyl-CoA hydratase / 3-hydroxybutyryl-CoA epimerase: fadJ; 3-hydroxyacyl-CoA dehydrogenase / enoyl-CoA hydratase / 3-hydroxybutyryl-CoA epimerase / enoyl-CoA isomerase: fadB.
Acetoacetyl-CoA => Acetyl-CoA. 2 Acetyl-CoA <=> CoA + Acetoacetyl-CoA (R00238, EC 2.3.1.9). Catalysed by acetyl-CoA C-acetyltransferase: MADE_1008455, MADE_1008785.
Enzyme N6-(dihydrolipoyl)lysine => Enzyme N6-(lipoyl)lysine. Enzyme N6-(dihydrolipoyl)lysine + NAD+ <=> Enzyme N6-(lipoyl)lysine + NADH + H+ (R07618, EC 1.8.1.4). Catalysed by dihydrolipoyl dehydrogenase: MADE_1014970.
D-Lysine <=> 6-Amino-2-oxohexanoate. D-Lysine + 2-Oxo acid <=> 6-Amino-2-oxohexanoate + D-Amino acid (R02851, EC 2.6.1.21). Catalysed by D-alanine transaminase: MADE_1013355.
4-Trimethylammoniobutanal => 4-Trimethylammoniobutanoate. 4-Trimethylammoniobutanal + NAD+ + H2O <=> 4-Trimethylammoniobutanoate + NADH + H+ (R03283, EC 1.2.1.3). Catalysed by aldehyde dehydrogenase (NAD+): MADE_1002940.
